De Novo Triacylglycerol Biosynthesis TG(18:4(6Z,9Z,12Z,15Z)/20:4(5Z,8Z,11Z,14Z)/22:1(13Z)) (SMP0067360, PW068370)

Organism: Mus musculus
Category: Metabolite Pathway / Metabolic

Reactions:
1. NADH + Dihydroxyacetone phosphate + Hydrogen Ion => NAD + Glycerol 3-phosphate; catalyst: Glycerol-3-phosphate dehydrogenase [NAD(+)], cytoplasmic (Gpd1)
2. Glycerol 3-phosphate + Stearidonoyl-CoA => Coenzyme A + LPA(18:4(6Z,9Z,12Z,15Z)/0:0); catalyst: Glycerol-3-phosphate acyltransferase 1, mitochondrial (Gpam)
3. Transport: LPA(18:4(6Z,9Z,12Z,15Z)/0:0) [Mitochondrial Outer Membrane] => LPA(18:4(6Z,9Z,12Z,15Z)/0:0) [Endoplasmic Reticulum Membrane]
4. Arachidonyl-CoA + LPA(18:4(6Z,9Z,12Z,15Z)/0:0) => Coenzyme A + PA(18:4(6Z,9Z,12Z,15Z)/20:4(5Z,8Z,11Z,14Z)); catalyst: 1-acyl-sn-glycerol-3-phosphate acyltransferase beta (Agpat2)
5. Water + PA(18:4(6Z,9Z,12Z,15Z)/20:4(5Z,8Z,11Z,14Z)) => DG(18:4(6Z,9Z,12Z,15Z)/20:4(5Z,8Z,11Z,14Z)/0:0) + Phosphate; catalyst: Phosphatidate phosphatase LPIN1 (Lpin1)
6. DG(18:4(6Z,9Z,12Z,15Z)/20:4(5Z,8Z,11Z,14Z)/0:0) + Erucoyl-CoA => Coenzyme A + TG(18:4(6Z,9Z,12Z,15Z)/20:4(5Z,8Z,11Z,14Z)/22:1(13Z)); catalyst: Diacylglycerol O-acyltransferase 1 (Dgat1)

Linked pathways:
Glycolysis via Dihydroxyacetone phosphate

Proteins:
Diacylglycerol O-acyltransferase 1 (Dgat1, Q9Z2A7); Glycerol-3-phosphate acyltransferase 1, mitochondrial (Gpam, Q61586); Phosphatidate phosphatase LPIN1 (Lpin1, Q91ZP3); 1-acyl-sn-glycerol-3-phosphate acyltransferase beta (Agpat2, Q8K3K7); Glycerol-3-phosphate dehydrogenase [NAD(+)], cytoplasmic (Gpd1, P13707)

Metabolites:
Arachidonyl-CoA; Coenzyme A; DG(18:4(6Z,9Z,12Z,15Z)/20:4(5Z,8Z,11Z,14Z)/0:0); Dihydroxyacetone phosphate; Erucoyl-CoA; Glycerol 3-phosphate; Hydrogen Ion; LPA(18:4(6Z,9Z,12Z,15Z)/0:0); NAD; NADH; PA(18:4(6Z,9Z,12Z,15Z)/20:4(5Z,8Z,11Z,14Z)); Phosphate; Stearidonoyl-CoA; TG(18:4(6Z,9Z,12Z,15Z)/20:4(5Z,8Z,11Z,14Z)/22:1(13Z)); Water

Summary:
A triglyceride (TG, triacylglycerol, TAG, or triacylglyceride) is an ester derived from glycerol and three fatty acids. Triglycerides are the main constituents of body fat in humans and other animals, as well as vegetable fat. They are also present in the blood to enable the bidirectional transference of adipose fat and blood glucose from the liver, and are a major component of human skin oils (Wikipedia). De novo biosynthesis of triglycerides is also known as the phosphatidic acid pathway, and it is mainly associated with the liver and adipose tissue. All membrane-localized enzymes are coloured dark green in the image. First, dihydroxyacetone phosphate (or glycerone phosphate) from glycolysis is used by the cytosolic enzyme glycerol-3-phosphate dehydrogenase [NAD(+)] to synthesize sn-glycerol 3-phosphate. Second, the mitochondrial outer membrane enzyme glycerol-3-phosphate acyltransferase esterifies an acyl-group to the sn-1 position of sn-glycerol 3-phosphate to form 1-acyl-sn-glycerol 3-phosphate (lysophosphatidic acid or LPA). The next three steps are localized to the endoplasmic reticulum membrane. The enzyme 1-acyl-sn-glycerol-3-phosphate acyltransferase converts LPA into phosphatidic acid (1,2-diacyl-sn-glycerol 3-phosphate) by esterifying an acyl-group to the sn-2 position of the glycerol backbone. Next, magnesium-dependent phosphatidate phosphatase catalyzes the conversion of phosphatidic acid into diacylglycerol. Last, the enzyme diacylglycerol O-acyltransferase synthesizes triacylglycerol from diacylglycerol and a fatty acyl-CoA.

References:
PMID 8944226, PMID 3027100, PMID 3755721, PMID 3015943, PMID 11792863, PMID 11138012, PMID 16141072